One subsystem of mergedModel (LewisLabUCSD/celegans_reconciliation), a genome-scale metabolic model of Caenorhabditis elegans: 9 reactions and 6 genes.

1. isocitrate lyase
   Isocitrate ⇌ Glyoxylate + Succinate  (cytosol)
   Genes: icl-1 [WBGene00001564]
   Note: GENE_LIST: icl-1
Equation: [c] : icit = glx + succ

2. malate synthase
   H2O + Glyoxylate + Acetyl-CoA → H+ + CoA + (S)-malate  (cytosol)
   Genes: icl-1 [WBGene00001564]
   Note: GENE_LIST: icl-1
Equation: [c] : accoa + glx + h2o = coa + h + mal-L

3. phosphoglycolate phosphatase
   H2O + 2-Phosphoglycolate → glycolate + Phosphate  (cytosol)
   Genes: pgph-3 [WBGene00016892] or pgph-2 [WBGene00018424] or pgph-1 [WBGene00019604]
   Note: GENE_LIST: C53A3.2; K09H11.7; F44E7.2
Equation: [c] : 2pglyc + h2o = glyclt + pi

4. Glycolate:oxygen 2-oxidoreductase
   glycolate + O2 → Hydrogen peroxide + Glyoxylate  (cytosol)
   Genes: F41E6.5 [WBGene00018286]
   Note: GENE_LIST: F41E6.5
Equation: [c] : glyclt + o2 = glx + h2o2

5. hydroxypyruvate decarboxylase
   Hydroxypyruvate + H+ → CO2 + Glycolaldehyde  (cytosol)
   Genes: unknown gene
   Note: GENE_LIST:
Equation: [c] : h + hpyr = co2 + gcald

6. isocitrate lyase
   Isocitrate ⇌ Glyoxylate + Succinate  (mitochondrion)
   Genes: icl-1 [WBGene00001564]
   Note: GENE_LIST: icl-1
Equation: [m] : icit = glx + succ

7. malate synthase
   H2O + Glyoxylate + Acetyl-CoA → H+ + CoA + (S)-malate  (mitochondrion)
   Genes: icl-1 [WBGene00001564]
   Note: GENE_LIST: icl-1
Equation: [m] : accoa + glx + h2o = coa + h + mal-L

8. hydroxypyruvate decarboxylase
   Hydroxypyruvate + H+ → CO2 + Glycolaldehyde  (mitochondrion)
   Genes: unknown gene
   Note: GENE_LIST:
Equation: [m] : h + hpyr = co2 + gcald

9. Phosphoglycolic acid sink
   2-Phosphoglycolate →  (cytosol)
   Genes: NA
   Note: GENE_LIST:
Equation: 2pglyc[c] =

Subsystem: Glyoxylate and dicarboxylate metabolism